Pathway: Degradation of aromatic compounds - Pasteurella dagmatis
KEGG pathway pdag01220
Organism: Pasteurella dagmatis (Prokaryotes > Bacteria > other Gammaproteobacteria > Pasteurella)
Projected from a reference pathway through KEGG orthologs, so not all of it need apply to this organism.
Class: Pathway map

Microorganisms are known to be capable of degrading diverse chemical substances including man-made chemicals in the environment that are mostly aromatic compounds. This diagram illustrates combination patterns of reaction modules for biodegradation of aromatic compounds, consisting of three main types of ring dihydroxylation modules, followed by meta- or ortho-cleavage modules, together with an optional preprocessing module for converting methyl group to carboxyl group on the aromatic ring.

## Reactions
* Acetaldehyde => Acetyl-CoA. Acetaldehyde + CoA + NAD+ <=> Acetyl-CoA + NADH + H+ (R00228, EC 1.2.1.10). Catalysed by acetaldehyde dehydrogenase / alcohol dehydrogenase: adhE_2 (4362423_01775).
* Phenol => 4-Hydroxybenzoate. 4-Hydroxybenzoate <=> Phenol + CO2 (R01238, EC 4.1.1.61). Catalysed by flavin prenyltransferase: ubiX (4362423_00704).
* epsilon-Caprolactone => 6-Hydroxyhexanoic acid. epsilon-Caprolactone + H2O <=> 6-Hydroxyhexanoic acid (R03751, EC 3.1.1.17). Catalysed by gluconolactonase: gnl (4362423_01633).
* 4-Hydroxyphenylacetate => 3,4-Dihydroxyphenylacetate. 4-Hydroxyphenylacetate + Oxygen + NADH + H+ <=> 3,4-Dihydroxyphenylacetate + NAD+ + H2O (R02698, EC 1.14.14.9). Catalysed by flavin reductase (NADH): hpaC (4362423_01844).
* 1-Hydroxymethylnaphthalene => 1-Naphthaldehyde. 1-Hydroxymethylnaphthalene + NAD+ <=> 1-Naphthaldehyde + NADH + H+ (R06917, EC 1.1.1.1). Catalysed by acetaldehyde dehydrogenase / alcohol dehydrogenase: adhE_2.
* (2-Naphthyl)methanol => 2-Naphthaldehyde. (2-Naphthyl)methanol + NAD+ <=> 2-Naphthaldehyde + NADH + H+ (R06927, EC 1.1.1.1). Catalysed by acetaldehyde dehydrogenase / alcohol dehydrogenase: adhE_2.
